One subsystem of 698955.3 (emmamglass/bacterialvaginosis_interactions), a genome-scale metabolic model of Gardnerella vaginalis 55152: 3 reactions and 4 genes.
The model file names no subsystems; reactions are grouped by the subsystem or pathway that their identifiers have in BiGG, VMH, KEGG or MetaCyc, so a group may be only a fragment of its pathway.
Gene identifiers with a prefix, such as cgy:CGLY_10085, appear to be sequence matches in KEGG and can belong to other species.

- 2-Phosphoglycolate + H2O → Glycolate + Phosphate in the cytosol. Phosphoglycolate Phosphatase, Glyoxysomal (EC 3.1.3.18), encoded by cgy:CGLY_10085 or gvg:HMPREF0421_20820.
- 1,2-Ethanediol + NAD ⇌ NADH + H+ + Glycolaldehyde in the cytosol. 1,2-Ethanediol:Nad+ Oxidoreductase (EC 1.1.1.77), encoded by gvh:HMPREF9231_0868.
- H2O + 10-Formyltetrahydrofolate ⇌ Formate + H+ + Tetrahydrofolate in the cytosol. Formyltetrahydrofolate Hydrolase (EC 3.5.1.10), encoded by hae:halTADL_3051.

Subsystem: Glyoxylate and dicarboxylate metabolism